Lactobacillus ginsenosidimutans strain EMML 3041 (Tjmoutinho/Lactobacillus): Alanine, aspartate and glutamate metabolism
Organism: Companilactobacillus ginsenosidimutans
12 reactions and 15 genes.
The model file names no subsystems; reactions are grouped by the subsystem or pathway that their identifiers have in BiGG, VMH, KEGG or MetaCyc, so a group may be only a fragment of its pathway.

1. Succinate-semialdehyde:NADP+ oxidoreductase (rxn00509_c), EC 1.2.1.16, 1.2.1.79
   H2O + NADP + 4-Oxobutanoate → NADPH + Succinate + 2 H+  (cytosol)
   Genes: 1007676_._4_._peg_._1833

2. N-Acetyl-L-aspartate amidohydrolase (rxn00345_c), EC 3.5.1.15
   H2O + N-Acetyl-L-aspartate ⇌ Acetate + L-Aspartate  (cytosol)
   Genes: 1007676_._4_._peg_._1884

3. L-Aspartate:ammonia ligase (AMP-forming) (rxn00340_c), EC 6.3.1.1, 6.3.5.4
   ATP + NH3 + L-Aspartate → PPi + AMP + 2 H+ + L-Asparagine  (cytosol)
   Genes: 1007676_._4_._peg_._1542

4. L-Aspartate:2-oxoglutarate aminotransferase (rxn00260_c), EC 2.6.1.1
   2-Oxoglutarate + L-Aspartate ⇌ L-Glutamate + Oxaloacetate  (cytosol)
   Genes: 1007676_._4_._peg_._1449 or 1007676_._4_._peg_._1994 or 1007676_._4_._peg_._2299 or 1007676_._4_._peg_._854 or 1007676_._4_._peg_._855

5. L-Glutamate:ammonia ligase (ADP-forming) (rxn00187_c), EC 6.3.1.2
   ATP + NH3 + L-Glutamate → ADP + Phosphate + L-Glutamine + H+  (cytosol)
   Genes: 1007676_._4_._peg_._807

6. L-Glutamate:NADP+ oxidoreductase (deaminating) (rxn00184_c), EC 1.4.1.3, 1.4.1.4
   H2O + NADP + L-Glutamate ⇌ NADPH + NH3 + 2-Oxoglutarate + H+  (cytosol)
   Genes: 1007676_._4_._peg_._2556

7. L-Citrulline:L-aspartate ligase (AMP-forming) (rxn01434_c), EC 6.3.4.5
   ATP + L-Aspartate + Citrulline ⇌ PPi + AMP + 2 H+ + L-Argininosuccinate  (cytosol)
   Genes: 1007676_._4_._peg_._820

8. 2-(Nomega-L-arginino)succinate arginine-lyase (fumarate-forming) (rxn00802_c), EC 4.3.2.1
   L-Argininosuccinate ⇌ L-Arginine + Fumarate  (cytosol)
   Genes: 1007676_._4_._peg_._819

9. L-Aspartate ammonia-lyase (rxn00347_c), EC 3.5.1.38, 4.3.1.1
   L-Aspartate ⇌ NH3 + Fumarate  (cytosol)
   Genes: 1007676_._4_._peg_._1027

10. Succinate-semialdehyde:NAD+ oxidoreductase (rxn00508_c), EC 1.2.1.16, 1.2.1.24
   H2O + NAD + 4-Oxobutanoate → NADH + Succinate + 2 H+  (cytosol)
   Genes: 1007676_._4_._peg_._1833

11. Carbon-dioxide:ammonia ligase (ADP-forming,carbamate-phosphorylating) (rxn00113_c), EC 6.3.4.16, 6.3.4.16-
   H2O + 2 ATP + CO2 + NH3 ⇌ 2 ADP + Phosphate + 3 H+ + Carbamoylphosphate  (cytosol)
   Genes: 1007676_._4_._peg_._1123

12. L-Alanine:NAD+ oxidoreductase (deaminating) (rxn00278_c), EC 1.4.1.1
   H2O + NAD + L-Alanine ⇌ NADH + NH3 + Pyruvate + H+  (cytosol)
   Genes: 1007676_._4_._peg_._2160

Genes: 1007676_._4_._peg_._1833, 1007676_._4_._peg_._819, 1007676_._4_._peg_._1884, 1007676_._4_._peg_._1542, 1007676_._4_._peg_._807, 1007676_._4_._peg_._1123, 1007676_._4_._peg_._2556, 1007676_._4_._peg_._2160, 1007676_._4_._peg_._1449, 1007676_._4_._peg_._1994, 1007676_._4_._peg_._2299, 1007676_._4_._peg_._854, 1007676_._4_._peg_._855, 1007676_._4_._peg_._820, 1007676_._4_._peg_._1027